Organism: Bos taurus
Category: Metabolic
Propagated by homology from PW020367

Summary
A triglyceride (TG, triacylglycerol, TAG, or triacylglyceride) is an ester derived from glycerol and three fatty acids. Triglycerides are the main constituents of body fat in humans and other animals, as well as vegetable fat. They are also present in the blood to enable the bidirectional transference of adipose fat and blood glucose from the liver, and are a major component of human skin oils. (Wikipedia) De novo biosynthesis of triglycerides is also known as the phosphatidic acid pathway, and it is mainly associated with the liver and adipose tissue. All membrane-localized enzymes are coloured dark green in the image. First, dihydroxyacetone phosphate (or glycerone phosphate) from glycolysis is used by the cytosolic enzyme glycerol-3-phosphate dehydrogenase [NAD(+)] to synthesize sn-glycerol 3-phosphate. Second, the mitochondrial outer membrane enzyme glycerol-3-phosphate acyltransferase esterifies an acyl-group to the sn-1 position of sn-glycerol 3-phosphate to form 1-acyl-sn-glycerol 3-phosphate (lysophosphatidic acid or LPA). The next three steps are localized to the endoplasmic reticulum membrane. The enzyme 1-acyl-sn-glycerol-3-phosphate acyltransferase converts LPA into phosphatidic acid (1,2-diacyl-sn-glycerol 3-phosphate) by esterifying an acyl-group to the sn-2 position of the glycerol backbone. Next, magnesium-dependent phosphatidate phosphatase catalyzes the conversion of phosphatidic acid into diacylglycerol. Last, the enzyme diacylglycerol O-acyltransferase synthesizes triacylglycerol from diacylglycerol and a fatty acyl-CoA.

Reactions among these elements
1. Dihydroxyacetone phosphate + NADH => Glycerol 3-phosphate + NAD; enzyme: Glycerol-3-phosphate dehydrogenase [NAD(+)], cytoplasmic (GPD1)
2. Docosanoyl-CoA + Glycerol 3-phosphate => Coenzyme A + LysoPA(22:0/0:0); enzyme: Glycerol-3-phosphate acyltransferase (GNPAT)
3. LysoPA(22:0/0:0) + Tetradecanoyl-CoA  => Coenzyme A + PA(22:0/14:0); enzyme: 1-Acyl-sn-glycerol-3-phosphate acyltransferase (AGPAT1)
4. PA(22:0/14:0) + Water => DG(22:0/14:0/0:0) + Phosphate; enzyme: Phosphatidate phosphatase
5. DG(22:0/14:0/0:0) + Adrenoyl-CoA => TG(22:0/14:0/22:4(7Z,10Z,13Z,16Z)) + Coenzyme A; enzyme: Diacylglycerol O-acyltransferase

Proteins
Glycerol-3-phosphate dehydrogenase [NAD(+)], cytoplasmic (GPD1, Q5EA88)

Metabolites
Adrenoyl-CoA; Coenzyme A; DG(22:0/14:0/0:0); Dihydroxyacetone phosphate; Docosanoyl-CoA; Glycerol 3-phosphate; Hydrogen Ion; LysoPA(22:0/0:0); NAD; NADH; PA(22:0/14:0); Phosphate; Tetradecanoyl-CoA ; TG(22:0/14:0/22:4(7Z,10Z,13Z,16Z)); Water

Pathway: De Novo Triacylglycerol Biosynthesis TG(22:0/14:0/22:4(7Z,10Z,13Z,16Z)) (PW154732)